TCA cycle V (2-oxoglutarate:ferredoxin oxidoreductase) in Pseudoflavonifractor capillosus ATCC 29799
Subsystem of Generated by homology with MetaCyc database (JunGeng/Microbiota-D3), a genome-scale metabolic model of Pseudoflavonifractor capillosus ATCC 29799. It holds 3 reactions and 4 genes.

reaction | equation | compartment | EC | gene rule | PMID
fumarase;fumarate hydratase;fumarase C;fumarase A;fumarase B | (S)-malate <=> fumarate + H2O | system | 4.2.1.2 | WP_006572842.1 | -
citrate synthase | acetyl-CoA + oxaloacetate + H2O => citrate + CoA + H+ | system | 2.3.3.16, 2.3.3.1 | WP_006573590.1 or WP_006574909.1 | -
isocitrate dehydrogenase;NADP-dependent isocitrate dehydrogenase;NADP+-dependent isocitrate dehydrogenase | NADP+ + D-threo-isocitrate <=> 2-oxoglutarate + CO2 + NADPH | system | 1.1.1.42 | WP_006570619.1 | -

Genes: WP_006572842.1, WP_006573590.1, WP_006574909.1, WP_006570619.1